Eicosanoid Metabolism in Homo sapiens
Subsystem of RECON1 (zakandrewking/Theseus), a genome-scale metabolic model of Homo sapiens. It holds 25 reactions and 24 genes.

reaction | equation | compartment | EC | gene rule | PMID
Arachidonate 12-lipoxygenase | arachidonic acid + O2 → 12-Hydroperoxyeicosa-5,8,10,14-tetraenoate | cytosol | - | ALOX12 | -
Arachidonate 12-lipoxygenase R | arachidonic acid + O2 → 12R-Hydroperoxyeicosatetraenoate | cytosol | 1.13.11.- | ALOX12B | -
Arachidonate 15-lipoxygenase | arachidonic acid + O2 → 15-Hydroperoxyeicosatetraenoic acid | cytosol | 1.13.11.33 | ALOX15B or ALOX15 | -
Arachidonate 5-lipoxygenase | arachidonic acid + O2 → 5-Hydroperoxy-6-trans-8,11,14-cis-eicosatetraenoate | cytosol | 1.13.11.34 | ALOX5 | -
Arachidonate 5-lipoxygenase | 5-Hydroperoxy-6-trans-8,11,14-cis-eicosatetraenoate → H2O + Leukotriene A4 | cytosol | 1.13.11.34 | ALOX5 | -
Leukotriene A-4 hydrolase | H2O + Leukotriene A4 → Leukotriene B4 | cytosol | 3.3.2.6 | LTA4H | -
Carbonyl reductase [NADPH] 1 | H+ + NADPH + (13E)-11alpha-Hydroxy-9,15-dioxoprost-13-enoate → NADP+ + Prostaglandin E1 | cytosol | 1.1.1.197 | CBR1 | -
Carbonyl reductase [NADPH] 1 | H+ + NADPH + Prostaglandin E2 → NADP+ + Prostaglandin F2alpha | cytosol | 1.1.1.189 | CBR1 | -
Leukotriene C4 carboxypeptidase | H2O + Leukotriene C4 ⇌ Glycine + leukotriene F4 | cytosol | - | - | -
Leukotriene D4 dipeptidase | H2O + Leukotriene D4 ⇌ Glycine + leukotriene E4 | cytosol | 3.4.14.6 | - | -
Gamma-glutamyltransferase | L-Glutamate + leukotriene E4 ⇌ H2O + leukotriene F4 | cytosol | 2.3.2.- | - | -
Leukotriene C4 synthase | Reduced glutathione + Leukotriene A4 → Leukotriene C4 | endoplasmic reticulum | 4.4.1.20 | MGST3 or MGST2 or LTC4S or LTC4S | -
Gamma-glutamyltransferase 5 | H2O + Leukotriene C4 ⇌ L-Glutamate + Leukotriene D4 | endoplasmic reticulum | 3.4.19.14 | GGT5 | -
cytochrome P450 4B1 | arachidonic acid + H+ + NADPH + O2 → 12 hydroxy arachidonic acid + H2O + NADP+ | endoplasmic reticulum | - | CYP2F1 | -
cytochrome p450 4F12/4F2 | arachidonic acid + H+ + NADPH + O2 → H2O + NADP+ + w-hydroxyl arachidonic acid | endoplasmic reticulum | - | CYP4F12 | -
cytochrome p450 4F12/4F2 | H+ + Leukotriene B4 + NADPH + O2 → H2O + w-hydroxyl leukotriene B4 + NADP+ | endoplasmic reticulum | - | CYP4F3 or CYP4F12 or CYP4F2 | -
cytochrome p450 leukotriene B4 | w-hydroxyl leukotriene B4 + NADPH + 1.5 O2 → 2 H2O + w-carboxy leukotriene B4 + NADP+ | endoplasmic reticulum | - | - | -
cytochrome p450 4F8 | arachidonic acid + H+ + NADPH + O2 → 18 hydroxy arachidonic acid + H2O + NADP+ | endoplasmic reticulum | - | CYP4F8 | -
Prostaglandin G/H synthase | arachidonic acid + H+ + NADPH + 2 O2 → H2O + NADP+ + Prostaglandin H2 | cytosol | - | PTGS2 or PTGS1 | -
Prostaglandin-H2 D-isomerase [Precursor] | Prostaglandin H2 ⇌ Prostaglandin D2 | cytosol | 5.3.99.2 | PTGDS or HPGDS | -
Prostaglandin G/H synthase | arachidonic acid + H+ + NADPH + 2 O2 → H2O + NADP+ + Prostaglandin H2 | endoplasmic reticulum | - | PTGS2 or PTGS1 | -
Prostaglandin-H2 D-isomerase [Precursor] | Prostaglandin H2 ⇌ Prostaglandin D2 | endoplasmic reticulum | 5.3.99.2 | PTGDS or HPGDS | -
Prostaglandin E synthase | Prostaglandin H2 ⇌ Prostaglandin E2 | endoplasmic reticulum | 5.3.99.3 | PTGES or PTGES or PTGES2 or PTGES2 or PTGES2 or PTGES2 | -
Prostaglandin I2 synthase | Prostaglandin H2 ⇌ Prostaglandin I2 | endoplasmic reticulum | 5.3.99.4 | PTGIS | -
Thromboxane-A synthase | Prostaglandin H2 → Thromboxane A2 | endoplasmic reticulum | 5.3.99.5 | TBXAS1 | -

Genes: ALOX12, ALOX12B, ALOX15B, ALOX15, ALOX5, CBR1, GGT5, LTA4H, MGST3, MGST2, LTC4S, CYP2F1, CYP4F12, CYP4F3, CYP4F2, CYP4F8, PTGDS, HPGDS, PTGES, PTGES2, PTGIS, PTGS2, PTGS1, TBXAS1